One subsystem of 111015.3 (emmamglass/ProbioticsAndWomensHealth), a genome-scale metabolic model of Actinomyces radicidentis: 6 reactions and 3 genes.
The model file names no subsystems; reactions are grouped by the subsystem or pathway that their identifiers have in BiGG, VMH, KEGG or MetaCyc, so a group may be only a fragment of its pathway.
Identifiers like ard:AXF14_07635 are KEGG genes, often of other species, which seem to stand in for this genome's matching genes.

- 15(S)-HPETE + 2 GSH -> 15(S)-HETE + H2O + Oxidized glutathione in the cytosol. Glutathione: 15-HPETE oxidoreductase (EC 1.11.1.9), encoded by ard:AXF14_07635 or mets:DK389_12100.
- 5(S)-HPETE + 2 GSH -> 5-HETE + H2O + Oxidized glutathione in the cytosol. Glutathione: 5-HPETE oxidoreductase (EC 1.11.1.9), encoded by ard:AXF14_07635 or mets:DK389_12100.
- 5,6-DHET -> 5,6-EET + H2O in the cytosol. 5,6-EET hydrolase (EC 3.3.2.10), encoded by tbh:Tbon_07320.
- 11,12-DHET -> 11,12-EET + H2O in the cytosol. 11,12-EET hydrolase (EC 3.3.2.10), encoded by tbh:Tbon_07320.
- 8,9-DHET -> 8,9-EET + H2O in the cytosol. 8,9-EET hydrolase (EC 3.3.2.10), encoded by tbh:Tbon_07320.
- 14,15-DHET -> 14,15-EET + H2O in the cytosol. 14,15-EET hydrolase (EC 3.3.2.10), encoded by tbh:Tbon_07320.

Subsystem: Arachidonic acid metabolism